GDP-glucose biosynthesis in an organism or community that the file does not name
Subsystem of C_acetobutylicum (DriesClose/Validation-PaRMMoSaHN), a genome-scale metabolic model of an organism or community that the file does not name. It holds 8 reactions and 3 genes.

1. ATP:D-glucose 6-phosphotransferase, EC 2.7.1.1, 2.7.1.2
   D-Glucose + ATP → H+ + ADP + D-glucose-6-phosphate  (cytosol)
   Genes: BCPNCO_13295
   KEGG R00299; MetaNetX MNXR100612

2. alpha-D-Glucose 1-phosphate 1,6-phosphomutase, EC 5.4.2.2, 2.7.5.1
   Glucose-1-phosphate ⇌ D-glucose-6-phosphate  (cytosol)
   Genes: BCPNCO_11940
   KEGG R08639; MetaNetX MNXR102548

3. D-Ribose 1,5-phosphomutase, EC 5.4.2.7, 2.7.5.6
   Ribose 1-phosphate ⇌ ribose-5-phosphate  (cytosol)
   Genes: BCPNCO_10615 or BCPNCO_11940
   MetaNetX MNXR106810

4. ATP:beta-D-glucose 6-phosphotransferase, EC 2.7.1.1, 2.7.1.2
   beta-D-Glucose + ATP → H+ + ADP + beta-D-Glucose 6-phosphate  (cytosol)
   Genes: BCPNCO_13295
   KEGG R01600; MetaNetX MNXR107081

5. alpha-D-glucose 1,6-phosphomutase, EC 5.4.2.2, 2.7.5.1
   Glucose-1-phosphate ⇌ beta-D-Glucose 6-phosphate  (cytosol)
   Genes: BCPNCO_11940

6. alpha-D-Hexose 1-phosphate 1,6-phosphomutase, EC 5.4.2.2, 2.7.5.1
   alpha-D-Hexose 1-phosphate ⇌ alpha-D-Hexose 6-phosphate  (cytosol)
   Genes: BCPNCO_11940
   KEGG R03319; MetaNetX MNXR108091

7. D-Ribose 1,5-phosphomutase, EC 5.4.2.7, 2.7.5.6
   Ribose 1-phosphate ⇌ alpha-D-Ribose 5-phosphate  (cytosol)
   Genes: BCPNCO_10615 or BCPNCO_11940

8. ATP:alpha-D-glucose 6-phosphotransferase, EC 2.7.1.1, 2.7.1.2
   ATP + ALPHA-D-GLUCOSE → H+ + ADP + 6-O-phosphonato-alpha-D-glucopyranose  (cytosol)
   Genes: BCPNCO_13295

Genes: BCPNCO_13295, BCPNCO_11940, BCPNCO_10615